# Aminoacyl-tRNA biosynthesis - Leisingera sp. NJS201
KEGG pathway lev00970
Organism: Leisingera sp. NJS201 (Prokaryotes > Bacteria > Alphaproteobacteria > Leisingera)
Projected from a reference pathway through KEGG orthologs, so not all of it need apply to this organism.
Class: Genetic Information Processing > Translation

Reactions:
- L-Tyrosine => L-Tyrosyl-tRNA(Tyr). ATP + L-Tyrosine + tRNA(Tyr) <=> AMP + Diphosphate + L-Tyrosyl-tRNA(Tyr) (R02918, EC 6.1.1.1). Catalysed by tyrosyl-tRNA synthetase: ETW23_11590.
- L-Alanine => L-Alanyl-tRNA. ATP + L-Alanine + tRNA(Ala) <=> AMP + Diphosphate + L-Alanyl-tRNA (R03038, EC 6.1.1.7). Catalysed by alanyl-tRNA synthetase: alaS (ETW23_09325).
- L-Arginine => L-Arginyl-tRNA(Arg). ATP + L-Arginine + tRNA(Arg) <=> AMP + Diphosphate + L-Arginyl-tRNA(Arg) (R03646, EC 6.1.1.19). Catalysed by arginyl-tRNA synthetase: ETW23_11705.
- L-Asparaginyl-tRNA(Asn) => L-Aspartyl-tRNA(Asn). L-Asparaginyl-tRNA(Asn) + L-Glutamate + Orthophosphate + ADP <=> L-Aspartyl-tRNA(Asn) + L-Glutamine + ATP + H2O (R04212, EC 6.3.5.6). Catalysed by aspartyl-tRNA(Asn)/glutamyl-tRNA(Gln) amidotransferase subunit A: ETW23_21045, gatA (ETW23_12640); aspartyl-tRNA(Asn)/glutamyl-tRNA(Gln) amidotransferase subunit B: gatB (ETW23_06550); aspartyl-tRNA(Asn)/glutamyl-tRNA(Gln) amidotransferase subunit C: gatC (ETW23_12645).
- L-Cysteine => L-Cysteinyl-tRNA(Cys). ATP + L-Cysteine + tRNA(Cys) <=> AMP + Diphosphate + L-Cysteinyl-tRNA(Cys) (R03650, EC 6.1.1.16). Catalysed by cysteinyl-tRNA synthetase: ETW23_09595.
- Glutaminyl-tRNA => L-Glutamyl-tRNA(Gln). Glutaminyl-tRNA + L-Glutamate + Orthophosphate + ADP <=> L-Glutamyl-tRNA(Gln) + L-Glutamine + ATP + H2O (R03905, EC 6.3.5.7). Catalysed by aspartyl-tRNA(Asn)/glutamyl-tRNA(Gln) amidotransferase subunit A: ETW23_21045, gatA; aspartyl-tRNA(Asn)/glutamyl-tRNA(Gln) amidotransferase subunit B: gatB; aspartyl-tRNA(Asn)/glutamyl-tRNA(Gln) amidotransferase subunit C: gatC.
- Glycine => Glycyl-tRNA(Gly). ATP + Glycine + tRNA(Gly) <=> AMP + Diphosphate + Glycyl-tRNA(Gly) (R03654, EC 6.1.1.14). Catalysed by glycyl-tRNA synthetase alpha chain: ETW23_04775.
- L-Histidine => L-Histidyl-tRNA(His). ATP + L-Histidine + tRNA(His) <=> AMP + Diphosphate + L-Histidyl-tRNA(His) (R03655, EC 6.1.1.21). Catalysed by histidyl-tRNA synthetase: ETW23_14115.
- L-Isoleucine => L-Isoleucyl-tRNA(Ile). ATP + L-Isoleucine + tRNA(Ile) <=> AMP + Diphosphate + L-Isoleucyl-tRNA(Ile) (R03656, EC 6.1.1.5). Catalysed by isoleucyl-tRNA synthetase: ETW23_04355.
- L-Leucine => L-Leucyl-tRNA. ATP + L-Leucine + tRNA(Leu) <=> AMP + Diphosphate + L-Leucyl-tRNA (R03657, EC 6.1.1.4). Catalysed by leucyl-tRNA synthetase: ETW23_20980.
- L-Lysine => L-Lysyl-tRNA. ATP + L-Lysine + tRNA(Lys) <=> AMP + Diphosphate + L-Lysyl-tRNA (R03658, EC 6.1.1.6). Catalysed by lysyl-tRNA synthetase, class I: ETW23_01730.
- L-Methionine => L-Methionyl-tRNA. ATP + L-Methionine + tRNA(Met) <=> AMP + Diphosphate + L-Methionyl-tRNA (R03659, EC 6.1.1.10). Catalysed by methionyl-tRNA synthetase: ETW23_05170.
- L-Methionyl-tRNA + 10-Formyltetrahydrofolate <=> Tetrahydrofolate + N-Formylmethionyl-tRNA (R03940, EC 2.1.2.9). Catalysed by methionyl-tRNA formyltransferase: ETW23_18175.
- L-Phenylalanine => L-Phenylalanyl-tRNA(Phe). ATP + L-Phenylalanine + tRNA(Phe) <=> AMP + Diphosphate + L-Phenylalanyl-tRNA(Phe) (R03660, EC 6.1.1.20). Catalysed by phenylalanyl-tRNA synthetase alpha chain: ETW23_16965; phenylalanyl-tRNA synthetase beta chain: ETW23_16950.
- L-Proline => L-Prolyl-tRNA(Pro). ATP + L-Proline + tRNA(Pro) <=> AMP + Diphosphate + L-Prolyl-tRNA(Pro) (R03661, EC 6.1.1.15). Catalysed by prolyl-tRNA synthetase: ETW23_12315.
- L-Serine => L-Seryl-tRNA(Ser). ATP + L-Serine + tRNA(Ser) <=> AMP + Diphosphate + L-Seryl-tRNA(Ser) (R03662, EC 6.1.1.11). Catalysed by seryl-tRNA synthetase: ETW23_10720.
- L-Tryptophan => L-Tryptophanyl-tRNA(Trp). ATP + L-Tryptophan + tRNA(Trp) <=> AMP + Diphosphate + L-Tryptophanyl-tRNA(Trp) (R03664, EC 6.1.1.2). Catalysed by tryptophanyl-tRNA synthetase: trpS (ETW23_01435).
- L-Aspartate => L-Aspartyl-tRNA(Asp). tRNA(Asp) + L-Aspartate + ATP <=> L-Aspartyl-tRNA(Asp) + Diphosphate + AMP (R05577, EC 6.1.1.12). Catalysed by aspartyl-tRNA synthetase: aspS (ETW23_13470).
- L-Glutamate => L-Glutamyl-tRNA(Glu). tRNA(Glu) + L-Glutamate + ATP <=> L-Glutamyl-tRNA(Glu) + Diphosphate + AMP (R05578, EC 6.1.1.17). Catalysed by glutamyl-tRNA synthetase: ETW23_01615, ETW23_10080.
- L-Serine => L-Seryl-tRNA(Sec). ATP + L-Serine + tRNA(Sec) <=> AMP + Diphosphate + L-Seryl-tRNA(Sec) (R08218, EC 6.1.1.11). Catalysed by seryl-tRNA synthetase: ETW23_10720.

Other genes on the map:
- ETW23_17145: tRNA-Ala [K14218]
- ETW23_00990: tRNA-Ala [K14218]
- ETW23_15580: tRNA-Ala [K14218]
- ETW23_17210: tRNA-Ala [K14218]
- ETW23_18945: tRNA-Ala [K14218]
- ETW23_00840: tRNA-Arg [K14219]
- ETW23_17295: tRNA-Arg [K14219]
- ETW23_09435: tRNA-Arg [K14219]
- ETW23_20825: tRNA-Arg [K14219]
- ETW23_01680: tRNA-Arg [K14219]
- ETW23_11310: tRNA-Asn [K14220]
- ETW23_11315: tRNA-Asn [K14220]
- ETW23_07395: tRNA-Asp [K14221]
- ETW23_07400: tRNA-Asp [K14221]
- ETW23_07405: tRNA-Asp [K14221]
- ETW23_12780: tRNA-Cys [K14222]
- ETW23_04015: tRNA-Gln [K14223]
- ETW23_05390: tRNA-Glu [K14224]
- ETW23_05395: tRNA-Glu [K14224]
- ETW23_09285: tRNA-Gly [K14225]
- ETW23_06310: tRNA-Gly [K14225]
- ETW23_06315: tRNA-Gly [K14225]
- ETW23_06335: tRNA-Gly [K14225]
- ETW23_12770: tRNA-Gly [K14225]
- ETW23_05625: tRNA-His [K14226]
- ETW23_00995: tRNA-Ile [K14227]
- ETW23_15575: tRNA-Ile [K14227]
- ETW23_17205: tRNA-Ile [K14227]
- ETW23_18940: tRNA-Ile [K14227]
- ETW23_04930: tRNA-Leu [K14228]
- ETW23_19890: tRNA-Leu [K14228]
- ETW23_19975: tRNA-Leu [K14228]
- ETW23_20595: tRNA-Leu [K14228]
- ETW23_10545: tRNA-Leu [K14228]
- ETW23_11840: tRNA-Leu [K14228]
- ETW23_09670: tRNA-Leu [K14228]
- ETW23_19625: tRNA-Lys [K14229]
- ETW23_01010: tRNA-Met [K14230]
- ETW23_15560: tRNA-Met [K14230]
- ETW23_17190: tRNA-Met [K14230]
- ETW23_18925: tRNA-Met [K14230]
- ETW23_01395: tRNA-Met [K14230]
- ETW23_11260: tRNA-Met [K14230]
- ETW23_00620: tRNA-Phe [K14231]
- ETW23_01890: tRNA-Pro [K14232]
- ETW23_10170: tRNA-Pro [K14232]
- ETW23_11660: tRNA-Pro [K14232]
- ETW23_09790: tRNA-Ser [K14233]
- ETW23_03760: tRNA-Ser [K14233]
- ETW23_11010: tRNA-Ser [K14233]
- ETW23_05035: tRNA-Ser [K14233]
- ETW23_19910: tRNA-Thr [K14234]
- ETW23_00540: tRNA-Thr [K14234]
- ETW23_05770: tRNA-Thr [K14234]
- ETW23_17930: tRNA-Trp [K14235]
- ETW23_19015: tRNA-Val [K14237]
- ETW23_07390: tRNA-Val [K14237]
- ETW23_07380: tRNA-Val [K14237]
